blankName (saracardoso/Metabolic_Models): Artificial reactions
Organism: Homo sapiens
9 reactions.

- NADP+ [cytosol] + NADPH [nucleus] → NADP+ [nucleus] + NADPH [cytosol]. MAR09725, no gene assigned. Closed in the default model.
- (1aalpha,2beta,3alpha,11calpha)-1a,2,3,11c-tetrahydro-6,11-dimethylbenzo[6,7]phenanthro[3,4-b]oxirene-2,3-diol [cytosol] + (1R)-hydroxy-(2R)-glutathionyl-1,2-dihydronaphthalene [cytosol] + (1S)-hydroxy-(2S)-glutathionyl-1,2-dihydronaphthalene [cytosol] + 1,2-dihydroxy-3,4-epoxy-1,2,3,4-tetrahydronaphthalene [cytosol] + 1,2-naphthoquinone [cytosol] + 1,4-naphthoquinone [cytosol] + 1-naphthylamine [cytosol] + 1-nitro-5,6-dihydroxy-dihydronaphthalene [cytosol] + 1-nitro-5-glutathionyl-6-hydroxy-5,6-dihydronaphthalene [cytosol] + 1-nitro-5-hydroxy-6-glutathionyl-5,6-dihydronaphthalene [cytosol] + 1-nitro-7-glutathionyl-8-hydroxy-7,8-dihydronaphthalene [cytosol] + 1-nitro-7-hydroxy-8-glutathionyl-7,8-dihydronaphthalene [cytosol] + 2,2-dichloro-1,1-ethanediol [cytosol] + 2,3-dihydro-2-S-glutathionyl-3-hydroxy bromobenzene [cytosol] + 2-bromophenol [cytosol] + 3,4-dihydro-3-hydroxy-4-S-glutathionyl bromobenzene [cytosol] + 3-succinoylpyridine [cytosol] + 4-(methylnitrosamino)-1-(1-oxido-3-pyridinyl)-1-butanone [cytosol] + 4-(methylnitrosamino)-1-(3-pyridyl)-1-butanol glucuronide [cytosol] + 4-(methylnitrosamino)-1-(3-pyridyl-N-oxide)-1-butanol [cytosol] + 4,5-dihydro-4-hydroxy-5-S-glutathionyl-benzo[a]pyrene [cytosol] + 4-bromo-3,5-cyclohexadiene-1,2-dione [cytosol] + 6-[2,3-dihydroxy-1-(hydroxymethyl)propyl]-1,2-dihydro-7-hydroxy-9-methoxy-cyclopenta[c][1]benzopyran-3,4-dione [cytosol] + 7,8-dihydro-7-hydroxy-8-S-glutathionyl-benzo[a]pyrene [cytosol] + 7-hydroxymethyl-12-methylbenz[a]anthracene sulfate [cytosol] + 9-hydroxybenzo[a]pyrene-4,5-oxide [cytosol] + aflatoxin B1-endo-8,9-epoxide [cytosol] + aflatoxin B1-exo-8,9-epoxide-GSH [cytosol] + aflatoxin M1-8,9-epoxide [cytosol] + aflatoxin Q1 [cytosol] + benzo[a]pyrene-7,8-dihydrodiol-9,10-oxide [cytosol] + dichloroacetate [cytosol] + gamma-hydroxy-3-pyridinebutanoate [cytosol] + 2 hydrobromic acid [cytosol] + hydrochloride [cytosol] + nitrogen [cytosol] + NNAL-N-glucuronide [cytosol] + N-nitrosomethanamine [cytosol] + S-(1,2-dichlorovinyl)glutathione [cytosol] + S-(2,2-dichloro-1-hydroxy)ethyl glutathione [cytosol] + S-(2-hydroxyethyl)glutathione [cytosol] + trans-5,6-dihydro-5,6-dihydroxy-7,12-dimethylbenz[a]anthracene [cytosol] + trichloroethanol glucuronide [cytosol] → xenobiotics [extracellular]. MAR00035, no gene assigned. Closed in the default model.
- (11R)-HPETE [cytosol] + (13E)-11alpha-hydroxy-9,15-dioxoprost-13-enoate [cytosol] + (13E)-tetranor-16-carboxy-LTE4 [peroxisome] + (18R)-hydroxy-(5Z,8Z,11Z,14Z,16E)-eicosapentaenoic acid [cytosol] + 10,11-dihydro-12R-hydroxy-LTC4 [cytosol] + 10,11-dihydro-12R-hydroxy-LTC4 [mitochondria] + 10,11-dihydro-12R-hydroxy-LTC4 [peroxisome] + 10-HETE [cytosol] + 10-HETE [endoplasmic reticulum] + 10-hydroxy-octadec-(12Z)-enoate-9-beta-D-glucuronide [cytosol] + 10-hydroxy-octadec-(12Z)-enoate-9-beta-D-glucuronide [endoplasmic reticulum] + 11,12,15-THETA [cytosol] + 11,12-DHET [cytosol] + 11,12-dihydroxy-(5E,7E,9E,14Z)-eicosatetraenoate [cytosol] + 11,14,15-THETA [cytosol] + 11,15-cyclo-8,12,14-trihydroxy-(5Z,9E)-eicosadienoic acid [cytosol] + 11beta-hydroxyandrost-4-ene-3,17-dione [cytosol] + 11beta-hydroxyandrost-4-ene-3,17-dione [mitochondria] + 11beta-hydroxyandrost-4-ene-3,17-dione [endoplasmic reticulum] + 11-dehydro-thromboxane B2 [cytosol] + 11-HETE [cytosol] + 11-HpODE [cytosol] + 11-trans-LTE4 [cytosol] + 12(R)-HPETE [cytosol] + 12(S)-HHT [cytosol] + 12,20-diHETE [cytosol] + 12,20-diHETE [endoplasmic reticulum] + 12,20-dioxo-LTB4 [cytosol] + 12-epi-LTB4 [cytosol] + 12-hetre [cytosol] + 12-hydroperoxyeicosatetraenoate-glyceryl-ester [cytosol] + 12-hydroxy-13-O-D-glucuronoside-octadec-(9Z)-enoate [cytosol] + 12-hydroxy-13-O-D-glucuronoside-octadec-(9Z)-enoate [endoplasmic reticulum] + 12-hydroxy-arachidonate [endoplasmic reticulum] + 12-O-D-glucuronoside-13-hydroxyoctadec-(9Z)-enoate [cytosol] + 12-O-D-glucuronoside-13-hydroxyoctadec-(9Z)-enoate [endoplasmic reticulum] + 12-oxo-10,11-dihydro-20-COOH-LTB4 [cytosol] + 12-oxo-10,11-dihydro-20-COOH-LTB4 [endoplasmic reticulum] + 12-oxo-c-LTB3 [endoplasmic reticulum] + 12-oxoETE [cytosol] + 13(S)-HODE [cytosol] + 13,14-dihydro-15-keto-PGD2 [cytosol] + 13,14-dihydro-lipoxin A4 [cytosol] + 13-cis-retinoyl-beta-D-glucuronide [endoplasmic reticulum] + 13-HETE [cytosol] + 14,15-DHET [cytosol] + 14,15-EET [endoplasmic reticulum] + 15(S)-HEPE [cytosol] + 15(S)-HETrE [cytosol] + 15-deoxy-delta-12,14-PGD2 [cytosol] + 15-deoxy-delta-12,14-PGJ2 [cytosol] + 15-deoxy-PGD2 [cytosol] + 15-epi-lipoxin A4 [cytosol] + 15-epi-lipoxin A4 [peroxisome] + 15-epi-lipoxin A4 [endoplasmic reticulum] + 15-epi-lipoxin A5 [cytosol] + 15-epi-lipoxin A5 [peroxisome] + 15-epi-lipoxin A5 [endoplasmic reticulum] + 15-epi-lipoxin B4 [cytosol] + 15-epi-lipoxin B4 [peroxisome] + 15-epi-lipoxin B4 [endoplasmic reticulum] + 15-epi-lipoxin B5 [cytosol] + 15-epi-lipoxin B5 [peroxisome] + 15-epi-lipoxin B5 [endoplasmic reticulum] + 15-keto-prostaglandin F2alpha [cytosol] + 15-oxo-prostaglandin E2-glyceryl ester [cytosol] + 16(R)-HETE [cytosol] + 16,18-oxo-18-CoA-dinor-LTE4 [peroxisome] + 17-HETE [cytosol] + 18-COOH-LTB4 [mitochondria] + 18-COOH-LTE4 [peroxisome] + 18-HETE [cytosol] + 18-hydroxy-arachidonate [endoplasmic reticulum] + 19(S)-HETE [cytosol] + 20-hydroxy-5S-HETE [cytosol] + 20-hydroxy-LTB5 [cytosol] + 20-hydroxy-LTB5 [endoplasmic reticulum] + 20-OH-hepoxilin A3 [cytosol] + 20-OH-hepoxilin A3 [endoplasmic reticulum] + 20-trihydroxy-LTB4 [cytosol] + 3(S),10(R)-OH-octadeca-6-trans-4,12-cis-trienoate [mitochondria] + 3(S),10(R)-OH-octadeca-6-trans-4,12-cis-trienoate [peroxisome] + 5(S),6(S)-epoxy-15(R)-HEPE [nucleus] + 5(S)-HEPE [peroxisome] + 5(S)-HpEPE [nucleus] + 5,12,18R-TriHEPE [cytosol] + 5,12,20-TriHETE [cytosol] + 5,12-dihydroxy-(6E)-LTB5 [cytosol] + 5,15-DiHETE [cytosol] + 5,6-DHET [cytosol] + 5,6-EET [endoplasmic reticulum] + 5,6-epoxy-(8Z)-tetradecenoic acid [cytosol] + 5-oxo-12(R)-hydroxy-eicosa-(8E,10E,14Z)-trienoyl-CoA [cytosol] + 5-oxo-12(R)-hydroxy-eicosa-(8E,10E,14Z)-trienoyl-CoA [endoplasmic reticulum] + 5-oxo-12(S)-hydroxy-eicosa-(8E,10E,14Z)-trienoyl-CoA [cytosol] + 5-oxo-12(S)-hydroxy-eicosa-(8E,10E,14Z)-trienoyl-CoA [endoplasmic reticulum] + 6,7-dihydro-12-epi-LTB4 [cytosol] + 6,7-dihydro-12-epi-LTB4 [mitochondria] + 6,7-dihydro-12-epi-LTB4 [peroxisome] + 6,7-dihydro-LTB4 [cytosol] + 6,7-dihydro-LTB4 [mitochondria] + 6,7-dihydro-LTB4 [peroxisome] + 6,7-dihydro-LTB4 [endoplasmic reticulum] + 6-oxo-prostaglandin E1 [cytosol] + 6-oxo-prostaglandin F1alpha [endoplasmic reticulum] + 6-trans-12-epi-LTB4 [cytosol] + 6-trans-12-epi-LTB4 [mitochondria] + 6-trans-12-epi-LTB4 [peroxisome] + 6-trans-LTB4 [cytosol] + 6-trans-LTB4 [mitochondria] + 6-trans-LTB4 [peroxisome] + 7-HETE [cytosol] + 8(S)-HETE [cytosol] + 8,9-DHET [cytosol] + 8,9-EET [endoplasmic reticulum] + 8,9-epoxy-(5Z)-tetradecenoic acid [cytosol] + 8-HETE [cytosol] + 9-HETE [cytosol] + hepoxilin A3-c [cytosol] + hepoxilin A3-c [peroxisome] + leukotriene D5 [cytosol] + lipoxin A4 [nucleus] + lipoxin A4 [peroxisome] + lipoxin A4 [endoplasmic reticulum] + lipoxin B4 [peroxisome] + lipoxin B4 [endoplasmic reticulum] + malonic-dialdehyde [cytosol] + N-acetyl-LTE4 [cytosol] + N-acetyl-LTE4 [nucleus] + omega-carboxy-trinor-LTB4 [mitochondria] + omega-carboxy-trinor-LTB4 [peroxisome] + prostaglandin E2 [endoplasmic reticulum] + prostaglandin E3 [nucleus] + prostaglandin H1 [endoplasmic reticulum] + prostaglandin J2 [endoplasmic reticulum] + prostaglandin-PGB2-glyceryl ester [cytosol] + prostaglandin-PGE2-1-glyceryl ester [cytosol] + prostaglandin-PGE2-3-glyceryl ester [cytosol] + S-(11-hydroxy-9-deoxy-delta12-PGD2)-glutathione [cytosol] + S-(11-OH-9-deoxy-delta9,12-PGD2)-glutathione [cytosol] + S-(PGA1)-glutathione [cytosol] + S-(PGA2)-glutathione [cytosol] + S-(PGJ2)-glutathione [cytosol] + trioxilin A3 [cytosol] + trioxilin A3 [peroxisome] + trioxilin A3 [endoplasmic reticulum] + trioxilin B3 [cytosol] → arachidonate derivatives [extracellular]. MAR00036, no gene assigned.
- 16alpha-hydroxyestrone [cytosol] + 16alpha-hydroxyestrone [endoplasmic reticulum] + 19-hydroxytestosterone [endoplasmic reticulum] + 21-hydroxyallopregnanolone [cytosol] + 27alpha-hydroxy-7-dehydrocholesterol [cytosol] + 2-hydroxy-17beta-estradiol-1-S-glutathione [cytosol] + 2-hydroxy-17beta-estradiol-1-S-glutathione [mitochondria] + 2-hydroxy-17beta-estradiol-1-S-glutathione [peroxisome] + 2-hydroxy-17beta-estradiol-1-S-glutathione [endoplasmic reticulum] + 2-hydroxy-17beta-estradiol-4-S-glutathione [cytosol] + 2-hydroxy-17beta-estradiol-4-S-glutathione [mitochondria] + 2-hydroxy-17beta-estradiol-4-S-glutathione [peroxisome] + 2-hydroxy-17beta-estradiol-4-S-glutathione [endoplasmic reticulum] + 2-hydroxy-3-methoxy-17beta-estradiol [cytosol] + 2-hydroxy-3-methoxyestrone [cytosol] + 2-hydroxyestradiol-17beta [lysosome] + 2-hydroxyestradiol-17beta [endoplasmic reticulum] + 2-hydroxyestrone-1-S-glutathione [cytosol] + 2-hydroxyestrone-1-S-glutathione [mitochondria] + 2-hydroxyestrone-1-S-glutathione [peroxisome] + 2-hydroxyestrone-1-S-glutathione [endoplasmic reticulum] + 2-hydroxyestrone-4-S-glutathione [cytosol] + 2-hydroxyestrone-4-S-glutathione [mitochondria] + 2-hydroxyestrone-4-S-glutathione [peroxisome] + 2-hydroxyestrone-4-S-glutathione [endoplasmic reticulum] + 2-methoxyestradiol-17beta [cytosol] + 2-methoxyestrone [cytosol] + 2-methoxyestrone [endoplasmic reticulum] + 3alpha,7alpha,12alpha,25-tetrahydroxy-5beta-cholestane-24-one [endoplasmic reticulum] + 3alpha-hydroxy-5alpha-pregnan-20-one [cytosol] + 3-monoiodo-L-thyronine [endoplasmic reticulum] + 3-O-methyldopa [cytosol] + 4-(2-amino-3-hydroxyphenyl)-4-oxobutanoic acid-O-glucoside [cytosol] + 4-(methylnitrosamino)-1-(1-oxido-3-pyridinyl)-1-butanone [cytosol] + 4,6,7-trihydroxy-1,2,3,4-tetrahydroisoquinoline [cytosol] + 4,6-dihydroxyquinoline [cytosol] + 4,8-dihydroxyquinoline [cytosol] + 4-hydroxy-17beta-estradiol-2-S-glutathione [cytosol] + 4-hydroxy-17beta-estradiol-2-S-glutathione [mitochondria] + 4-hydroxy-17beta-estradiol-2-S-glutathione [peroxisome] + 4-hydroxy-17beta-estradiol-2-S-glutathione [endoplasmic reticulum] + 4-hydroxy-2-nonenal [cytosol] + 4-hydroxyestrone-2-S-glutathione [cytosol] + 4-hydroxyestrone-2-S-glutathione [mitochondria] + 4-hydroxyestrone-2-S-glutathione [peroxisome] + 4-hydroxyestrone-2-S-glutathione [endoplasmic reticulum] + 4-methoxy-17beta-estradiol [cytosol] + 4-methoxyestrone [cytosol] + estrone-2,3-semiquinone [endoplasmic reticulum] + estrone-3,4-semiquinone [endoplasmic reticulum] + methaneselenol [cytosol] → steroids [extracellular]. MAR00037, no gene assigned. Closed in the default model.
- 0.0721 glycyl-tRNA(gly) + 0.0801 L-alanyl-tRNA(ala) + 0.0512 L-arginyl-tRNA(arg) + 0.0375 L-asparaginyl-tRNA(asn) + 0.0556 L-aspartyl-tRNA(asp) + 0.0183 L-cysteinyl-tRNA(cys) + 0.0428 L-glutaminyl-tRNA(gln) + 0.0783 L-glutamyl-tRNA(glu) + 0.0228 L-histidyl-tRNA(his) + 0.0442 L-isoleucyl-tRNA(ile) + 0.0911 L-leucyl-tRNA(leu) + 0.0719 L-lysyl-tRNA(lys) + 0.0222 L-methionyl-tRNA(met) + 0.0368 L-phenylalanyl-tRNA(phe) + 0.051 L-prolyl-tRNA(pro) + 0.0661 L-seryl-tRNA(ser) + 0.0535 L-threonyl-tRNA(thr) + 0.0098 L-tryptophanyl-tRNA(trp) + 0.0281 L-tyrosyl-tRNA(tyr) + 0.0667 L-valyl-tRNA(val) → 0.0801 tRNA(ala) + 0.0512 tRNA(arg) + 0.0375 tRNA(asn) + 0.0556 tRNA(asp) + 0.0183 tRNA(cys) + 0.0428 tRNA(gln) + 0.0783 tRNA(glu) + 0.0721 tRNA(gly) + 0.0228 tRNA(his) + 0.0442 tRNA(ile) + 0.0911 tRNA(leu) + 0.0719 tRNA(lys) + 0.0222 tRNA(met) + 0.0368 tRNA(phe) + 0.051 tRNA(pro) + 0.0661 tRNA(ser) + 0.0535 tRNA(thr) + 0.0098 tRNA(trp) + 0.0281 tRNA(tyr) + 0.0667 tRNA(val) + protein pool biomass in the cytosol. Protein pool for biomass reaction, no gene assigned.
- 45 ATP [cytosol] + 0.0267 DNA [nucleus] + 45 H2O [cytosol] + 0.1124 RNA [cytosol] + 0.4062 glycogen [cytosol] + 0.0012 cofactor pool biomass [cytosol] + 5.3375 protein pool biomass [cytosol] + 0.2212 lipid pool biomass [cytosol] + 0.4835 metabolite pool biomass [cytosol] → 45 H+ [cytosol] + 45 Pi [cytosol] + biomass [cytosol]. Generic human cell biomass reaction, no gene assigned.
- 0.1155 cholesterol + 0.0115 cholesterol-ester pool + 0.0205 CL pool + 0.5029 PC-LD pool + 0.1905 PE-LD pool + 0.0692 PI pool + 0.019 PS-LD pool + 0.0613 SM pool + 0.0096 PG-CL pool → lipid pool biomass in the cytosol. Lipid pool for biomass reaction, no gene assigned.
- 0.0043 (S)-dihydroorotate + 0.0014 2,3-bisphospho-D-glycerate + 0.0022 3-phospho-D-glycerate + 0.0025 3-phosphoserine + 0.0002 acetyl-CoA + 0.0033 ADP + 0.0046 AKG + 0.0404 alanine + 0.0002 AMP + 0.0015 arginine + 0.0012 asparagine + 0.0865 aspartate + 0.0271 ATP + 0.0034 citrate + 0.0234 CoA + 0.0052 CTP + 0.0005 cysteine + 0.0001 dAMP + 0.0002 dCMP + 0.0094 DHAP + 0.0088 fructose-1,6-bisphosphate + 0.0006 fructose-6-phosphate + 0.0028 fumarate + 0.0008 GAP + 0.0002 GDP + 0.0039 glucose-6-phosphate + 0.3694 glutamate + 0.0998 glutamine + 0.0215 glycine + 0.0001 GMP + 0.0179 GSH + 0.0001 GSSG + 0.0039 GTP + 0.0024 histidine + 0.0002 isocitrate + 0.0102 isoleucine + 0.0102 leucine + 0.0029 lysine + 0.0081 malate + 0.0037 methionine + 0.0029 NAD+ + 0.0004 NADH + 0.0002 NADP+ + 0.0004 NADPH + 0.0049 phenylalanine + 0.0102 phenylpyruvate + 0.0071 proline + 0.034 pyruvate + 0.0002 ribose-5-phosphate + 0.0282 serine + 0.0388 threonine + 0.001 tryptophan + 0.0054 tyrosine + 0.0008 UDP + 0.0088 UDP-glucose + 0.0006 UDP-glucuronate + 0.052 UDP-N-acetylglucosamine + 0.0102 UTP + 0.0088 valine → metabolite pool biomass in the cytosol. Small metabolite pool for biomass reaction, no gene assigned.
- 0.0345 11-cis-retinol [cytosol] + 0.0172 18-hydroxy-all-trans-retinoate [cytosol] + 0.0172 18-hydroxy-all-trans-retinoate [endoplasmic reticulum] + 0.0172 24-oxo-1alpha,23,25-trihydroxyvitamin D3 [cytosol] + 0.0172 24-oxo-1alpha,23,25-trihydroxyvitamin D3 [mitochondria] + 0.0172 25-hydroxyvitamin D3-26,23-lactone [cytosol] + 0.0172 25-hydroxyvitamin D3-26,23-lactone [mitochondria] + 0.0345 3-carboxy-alpha-chromanol [cytosol] + 0.0172 4-hydroxyvitamin A1 [cytosol] + 0.0172 4-hydroxyvitamin A1 [endoplasmic reticulum] + 0.0172 4-OH-13-cis-retinal [cytosol] + 0.0172 4-OH-13-cis-retinal [endoplasmic reticulum] + 0.0172 4-OH-retinal [cytosol] + 0.0172 4-OH-retinal [endoplasmic reticulum] + 0.0345 4-oxo-13-cis-retinoate [endoplasmic reticulum] + 0.0172 4-oxo-9-cis-retinal [cytosol] + 0.0172 4-oxo-9-cis-retinal [endoplasmic reticulum] + 0.0172 4-oxo-9-cis-retinoyl-beta-glucuronide [cytosol] + 0.0172 4-oxo-9-cis-retinoyl-beta-glucuronide [endoplasmic reticulum] + 0.0172 4-oxo-all-trans-retinoate [cytosol] + 0.0172 4-oxo-all-trans-retinoate [endoplasmic reticulum] + 0.0345 4-oxoretinol [cytosol] + 0.0345 5,8-epoxy-13-cis-retinoate [cytosol] + 0.0345 9-cis-retinol [cytosol] + 0.0345 biotin [cytosol] + 0.0345 cobamide-coenzyme [mitochondria] + 0.0345 FADH2 [cytosol] + 0.0345 gamma-CEHC-glucuronide [cytosol] + 0.0345 heme [mitochondria] + 0.0345 L-carnitine [cytosol] + 0.0345 lipoic acid [cytosol] + 0.0345 N-retinylidene-N-retinylethanolamine [cytosol] + 0.0345 pyridoxal-phosphate [cytosol] + 0.0345 riboflavin [cytosol] + 0.0345 tetrahydrobiopterin [cytosol] + 0.0345 THF [cytosol] + 0.0345 thiamin-PP [cytosol] + 0.0345 ubiquinol [mitochondria] → cofactor pool biomass [cytosol]. Cofactors and vitamins pool for biomass reaction, no gene assigned.